A KEGG organism pathway
Organism: Aliarcobacter butzleri 7h1h (Prokaryotes > Bacteria > Campylobacterota > Aliarcobacter)
The steps and any description are KEGG's general ones. This genome's genes are matched to them by orthology.

## Reaction sequence 1
(1) Oxaloacetate => Phosphoenolpyruvate. ATP + Oxaloacetate <=> ADP + Phosphoenolpyruvate + CO2 (R00341, EC 4.1.1.49). Catalysed by phosphoenolpyruvate carboxykinase (ATP): pckA (A7H1H_1224).
(2) Phosphoenolpyruvate <=> 2-Phospho-D-glycerate. 2-Phospho-D-glycerate <=> Phosphoenolpyruvate + H2O (R00658, EC 4.2.1.11). Catalysed by enolase 1/2/3: eno (A7H1H_2186).
(3) 2-Phospho-D-glycerate <=> 3-Phospho-D-glycerate (R01518, EC 5.4.2.12). Catalysed by 2,3-bisphosphoglycerate-independent phosphoglycerate mutase: pgm (A7H1H_1833).
(4) 3-Phospho-D-glycerate <=> 3-Phospho-D-glyceroyl phosphate. ATP + 3-Phospho-D-glycerate <=> ADP + 3-Phospho-D-glyceroyl phosphate (R01512, EC 2.7.2.3). Catalysed by phosphoglycerate kinase: pgk (A7H1H_2064).
(5) 3-Phospho-D-glyceroyl phosphate <=> D-Glyceraldehyde 3-phosphate. D-Glyceraldehyde 3-phosphate + Orthophosphate + NAD+ <=> 3-Phospho-D-glyceroyl phosphate + NADH + H+ (R01061, EC 1.2.1.12). Catalysed by glyceraldehyde 3-phosphate dehydrogenase (phosphorylating): gapB (A7H1H_0137), gapA (A7H1H_2063).
(6) D-Glyceraldehyde 3-phosphate <=> Glycerone phosphate (R01015, EC 5.3.1.1). Catalysed by triosephosphate isomerase (TIM): tpiA (A7H1H_2065).
(7) Glycerone phosphate + D-Glyceraldehyde 3-phosphate <=> D-Fructose 1,6-bisphosphate. D-Fructose 1,6-bisphosphate <=> Glycerone phosphate + D-Glyceraldehyde 3-phosphate (R01068, EC 4.1.2.13). Catalysed by fructose-bisphosphate aldolase, class II: fbaA (A7H1H_0378).
(8) D-Fructose 1,6-bisphosphate => D-Fructose 6-phosphate. D-Fructose 1,6-bisphosphate + H2O <=> D-Fructose 6-phosphate + Orthophosphate (R00762, EC 3.1.3.11). Catalysed by fructose-1,6-bisphosphatase I: fbp (A7H1H_1217).

## Reaction sequence 2
(1) Pyruvate + Thiamin diphosphate => 2-(alpha-Hydroxyethyl)thiamine diphosphate. Pyruvate + Thiamin diphosphate <=> 2-(alpha-Hydroxyethyl)thiamine diphosphate + CO2 (R00014, EC 1.2.4.1). Catalysed by pyruvate dehydrogenase E1 component: aceE (A7H1H_1488).
(2) 2-(alpha-Hydroxyethyl)thiamine diphosphate + Enzyme N6-(lipoyl)lysine <=> [Dihydrolipoyllysine-residue acetyltransferase] S-acetyldihydrolipoyllysine + Thiamin diphosphate (R03270, EC 1.2.4.1). Catalysed by pyruvate dehydrogenase E1 component: aceE.
(3) [Dihydrolipoyllysine-residue acetyltransferase] S-acetyldihydrolipoyllysine <=> Acetyl-CoA + Enzyme N6-(dihydrolipoyl)lysine. Acetyl-CoA + Enzyme N6-(dihydrolipoyl)lysine <=> CoA + [Dihydrolipoyllysine-residue acetyltransferase] S-acetyldihydrolipoyllysine (R02569, EC 2.3.1.12). Catalysed by pyruvate dehydrogenase E2 component (dihydrolipoyllysine-residue acetyltransferase): aceF (A7H1H_1489).
  Alternative to steps 1-3: Pyruvate => Acetyl-CoA. Pyruvate + CoA + NAD+ <=> Acetyl-CoA + CO2 + NADH + H+ (R00209, EC 1.2.1.104). Catalysed by pyruvate dehydrogenase E1 component: aceE; dihydrolipoyl dehydrogenase: lpdA (A7H1H_1490); pyruvate dehydrogenase E2 component (dihydrolipoyllysine-residue acetyltransferase): aceF. Alternatively: 2 Reduced ferredoxin + Acetyl-CoA + CO2 + 2 H+ <=> 2 Oxidized ferredoxin + Pyruvate + CoA (R01196, EC 1.2.7.11). Catalysed by 2-oxoglutarate/2-oxoacid ferredoxin oxidoreductase subunit alpha: oorA (A7H1H_0839); 2-oxoglutarate/2-oxoacid ferredoxin oxidoreductase subunit beta: oorB (A7H1H_0840).
(4) Enzyme N6-(dihydrolipoyl)lysine <=> Enzyme N6-(lipoyl)lysine. Enzyme N6-(dihydrolipoyl)lysine + NAD+ <=> Enzyme N6-(lipoyl)lysine + NADH + H+ (R07618, EC 1.8.1.4). Catalysed by dihydrolipoyl dehydrogenase: lpdA.

## Reaction sequence 3 (genes listed for only part of it)
(1) alpha-D-Glucose => alpha-D-Glucose 6-phosphate. Reaction R01786 or R02189 or R09085. No gene is listed for this step.
(2) alpha-D-Glucose 6-phosphate <=> D-Fructose 6-phosphate (R13199, EC 5.3.1.9). Catalysed by glucose-6-phosphate isomerase: pgi (A7H1H_0822).
(3) D-Fructose 6-phosphate => D-Fructose 1,6-bisphosphate. Reaction R00756 or R05805. No gene is listed for this step.
(4) D-Fructose 1,6-bisphosphate <=> Glycerone phosphate + D-Glyceraldehyde 3-phosphate. Reaction R01068 (fbaA), as in step 7 of reaction sequence 1.
(5) Glycerone phosphate <=> D-Glyceraldehyde 3-phosphate. Reaction R01015 (tpiA), as in step 6 of reaction sequence 1.
(6) D-Glyceraldehyde 3-phosphate <=> 3-Phospho-D-glyceroyl phosphate. Reaction R01061 (gapB, gapA), as in step 5 of reaction sequence 1.
(7) 3-Phospho-D-glyceroyl phosphate <=> 3-Phospho-D-glycerate. Reaction R01512 (pgk), as in step 4 of reaction sequence 1.
(8) 3-Phospho-D-glycerate <=> 2-Phospho-D-glycerate. Reaction R01518 (pgm), as in step 3 of reaction sequence 1.
(9) 2-Phospho-D-glycerate <=> Phosphoenolpyruvate. Reaction R00658 (eno), as in step 2 of reaction sequence 1.
(10) Phosphoenolpyruvate => Pyruvate. ATP + Pyruvate <=> ADP + Phosphoenolpyruvate (R00200, EC 2.7.1.40). Catalysed by pyruvate kinase: pykF (A7H1H_0260).

## Further reactions
  alpha-D-Glucose 6-phosphate <=> beta-D-Glucose 6-phosphate (R02739, EC 5.3.1.9). Catalysed by glucose-6-phosphate isomerase: pgi.
  alpha-D-Glucose 6-phosphate <=> beta-D-Fructose 6-phosphate (R02740, EC 5.3.1.9). Catalysed by glucose-6-phosphate isomerase: pgi.
  Acetate => Acetyl-CoA. ATP + Acetate + CoA <=> AMP + Diphosphate + Acetyl-CoA (R00235, EC 6.2.1.1). Catalysed by acetyl-CoA synthetase: A7H1H_1859.
  Acetaldehyde <=> Acetate. Acetaldehyde + NADP+ + H2O <=> Acetate + NADPH + H+ (R00711, EC 1.2.1.-). Catalysed by aldehyde dehydrogenase: A7H1H_0379.
  Ethanol <=> Acetaldehyde. Ethanol + NADP+ <=> Acetaldehyde + NADPH + H+ (R00746, EC 1.1.1.2). Catalysed by alcohol dehydrogenase (NADP+): A7H1H_0770.
  D-Glucose 1-phosphate <=> alpha-D-Glucose 6-phosphate (R00959, EC 5.4.2.2). Catalysed by phosphomannomutase / phosphoglucomutase: A7H1H_0824, A7H1H_1701.

The pathway described above: Glycolysis / Gluconeogenesis - Aliarcobacter butzleri 7h1h
KEGG pathway abl00010
Class: Metabolism > Carbohydrate metabolism

## Modules complete in this genome
  Glycolysis, core module involving three-carbon compounds (M00002)
  Gluconeogenesis, oxaloacetate => fructose-6P (M00003)
  Pyruvate oxidation, pyruvate => acetyl-CoA (M00307)
